GCF_042849295.1 (pascalaldo/bigg_models_data): Pyrimidine catabolism
Organism: an organism or community that the file does not name
4 reactions and 2 genes.
The model file names no subsystems; reactions are grouped by the subsystem or pathway that their identifiers have in BiGG, VMH, KEGG or MetaCyc, so a group may be only a fragment of its pathway.

1. Dihydropyrimidinase (dihydrothymine), EC 3.5.2.2
   5,6-Dihydrothymine + H2O -> 3-Ureidoisobutyrate + H+  (cytosol)
   Genes: CLOINNGCF_042849295_03605

2. Dihydrouracil dehydrogenase (NADP), EC 1.3.1.2
   5,6-dihydrouracil + NADP+ <-> H+ + NADPH + Uracil  (cytosol)

3. Dihydrothymin dehydrogenase (NADP), EC 1.3.1.2
   5,6-Dihydrothymine + NADP+ <-> H+ + NADPH + Thymine  (cytosol)

4. B-ureidopropionase, EC 3.5.1.6
   N-Carbamoyl-beta-alanine + H2O + 2 H+ -> Beta-Alanine + CO2 + Ammonium  (cytosol)
   Genes: CLOINNGCF_042849295_11550

Genes: CLOINNGCF_042849295_03605, CLOINNGCF_042849295_11550